KBase model GCF_001698225.1: Alanine, aspartate and glutamate metabolism
Organism: Gordonia terrae
16 reactions and 27 genes.
The model file names no subsystems; reactions are grouped by the subsystem or pathway that their identifiers have in BiGG, VMH, KEGG or MetaCyc, so a group may be only a fragment of its pathway.

1. (S)-1-pyrroline-5-carboxylate:NAD+ oxidoreductase (rxn00503_c0), EC 1.5.1.12
   2 H2O + NAD + 1-Pyrroline-5-carboxylate <-> NADH + L-Glutamate + H+  (cytosol)
   Genes: pruA
   KEGG R00707

2. L-glutamine:D-fructose-6-phosphate isomerase (deaminating) (rxn00555_c0), EC 2.6.1.16
   L-Glutamine + D-fructose-6-phosphate <-> L-Glutamate + D-Glucosamine phosphate  (cytosol)
   Genes: glmS
   KEGG R00768

3. L-Glutamate:NAD+ oxidoreductase (deaminating) (rxn00182_c0), EC 1.4.1.2, 1.4.1.3, 1.4.1.4
   H2O + NAD + L-Glutamate <-> NADH + NH3 + 2-Oxoglutarate + H+  (cytosol)
   Genes: BCM27_RS10485
   KEGG R00243

4. L-Glutamate:NADP+ oxidoreductase (deaminating) (rxn00184_c0), EC 1.4.1.3, 1.4.1.4
   H2O + NADP + L-Glutamate <-> NADPH + NH3 + 2-Oxoglutarate + H+  (cytosol)
   Genes: gdhA
   KEGG R00248

5. L-Aspartate:2-oxoglutarate aminotransferase (rxn00260_c0), EC 2.6.1.1
   2-Oxoglutarate + L-Aspartate <-> L-Glutamate + Oxaloacetate  (cytosol)
   Genes: BCM27_RS21065 and BCM27_RS06570 and BCM27_RS18295 and pdxR and BCM27_RS02650
   KEGG R00355

6. L-Glutamate:ammonia ligase (ADP-forming) (rxn00187_c0), EC 6.3.1.2
   ATP + NH3 + L-Glutamate -> ADP + Phosphate + L-Glutamine + H+  (cytosol)
   Genes: BCM27_RS07135 or (glnA and glnA and glnT)
   KEGG R00253

7. L-aspartate:L-glutamine amido-ligase (AMP-forming) (rxn00416_c0), EC 6.3.5.4
   H2O + ATP + L-Aspartate + L-Glutamine -> PPi + AMP + L-Glutamate + 2 H+ + L-Asparagine  (cytosol)
   Genes: BCM27_RS19490
   KEGG R00578

8. L-glutamate 1-carboxy-lyase (4-aminobutanoate-forming) (rxn00194_c0), EC 4.1.1.15
   L-Glutamate + H+ -> CO2 + GABA  (cytosol)
   Genes: gad and gad
   KEGG R00261

9. L-Glutamate:NADP+ oxidoreductase (transaminating) (rxn00085_c0), EC 1.4.1.13
   NADP + 2 L-Glutamate <-> NADPH + 2-Oxoglutarate + L-Glutamine + H+  (cytosol)
   Genes: BCM27_RS15085 and BCM27_RS01130 and BCM27_RS24800 and gltB
   KEGG R00114

10. L-Glutamine amidohydrolase (rxn00189_c0), EC 3.5.1.2, 3.5.1.38, 6.3.5.4
   H2O + L-Glutamine -> NH3 + L-Glutamate  (cytosol)
   Genes: (glsA and glsA) or BCM27_RS20155
   KEGG R00256

11. L-Asparagine amidohydrolase (rxn00342_c0), EC 3.5.1.1, 3.5.1.38
   H2O + L-Asparagine -> NH3 + L-Aspartate  (cytosol)
   Genes: BCM27_RS15375 and BCM27_RS16625
   KEGG R00485

12. L-Aspartic acid:oxygen oxidoreductase (deaminating) (rxn00262_c0), EC 1.4.3.16, 1.4.3.2
   H2O + O2 + L-Aspartate -> NH3 + H2O2 + Oxaloacetate  (cytosol)
   Genes: nadB
   KEGG R00357

13. L-Citrulline:L-aspartate ligase (AMP-forming) (rxn01434_c0), EC 6.3.4.5
   ATP + L-Aspartate + Citrulline <-> PPi + AMP + 2 H+ + L-Argininosuccinate  (cytosol)
   Genes: BCM27_RS14390
   KEGG R01954

14. 2-(Nomega-L-arginino)succinate arginine-lyase (fumarate-forming) (rxn00802_c0), EC 4.3.2.1
   L-Argininosuccinate <-> L-Arginine + Fumarate  (cytosol)
   Genes: argH
   KEGG R01086

15. Succinate-semialdehyde:NAD+ oxidoreductase (rxn00508_c0), EC 1.2.1.16, 1.2.1.24
   H2O + NAD + 4-Oxobutanoate -> NADH + Succinate + 2 H+  (cytosol)
   Genes: BCM27_RS13730
   KEGG R00713

16. L-Alanine:NAD+ oxidoreductase (deaminating) (rxn00278_c0), EC 1.4.1.1
   H2O + NAD + L-Alanine <-> NADH + NH3 + Pyruvate + H+  (cytosol)
   Genes: ald
   KEGG R00396